De Novo Triacylglycerol Biosynthesis TG(16:0/18:3(9Z,12Z,15Z)/22:5(4Z,7Z,10Z,13Z,16Z)) (SMP0089309, PW090329)

Organism: Rattus norvegicus
Category: Metabolic

Reactions and transport
1. NADH + Dihydroxyacetone phosphate + Hydrogen Ion => NAD + Glycerol 3-phosphate; enzyme: Glycerol-3-phosphate dehydrogenase [NAD(+)], cytoplasmic (Gpd1l)
2. Palmityl-CoA + Glycerol 3-phosphate => Coenzyme A + LPA(16:0/0:0); enzyme: Glycerol-3-phosphate acyltransferase 2, mitochondrial (Gpat2)
3. Transport: LPA(16:0/0:0) [Mitochondrial Outer Membrane] => LPA(16:0/0:0) [Endoplasmic Reticulum Membrane]
4. alpha-Linolenoyl-CoA + LPA(16:0/0:0) => Coenzyme A + PA(16:0/18:3(9Z,12Z,15Z)); enzyme: 1-acylglycerol-3-phosphate O-acyltransferase 1
5. Water + PA(16:0/18:3(9Z,12Z,15Z)) => DG(16:0/18:3(9Z,12Z,15Z)/0:0) + Phosphate; enzyme: Lipin 2
6. DG(16:0/18:3(9Z,12Z,15Z)/0:0) + Osbondoyl-CoA => Coenzyme A + TG(16:0/18:3(9Z,12Z,15Z)/22:5(4Z,7Z,10Z,13Z,16Z)); enzyme: Diacylglycerol O-acyltransferase (Dgat1)

Linked pathways
Glycolysis via Dihydroxyacetone phosphate

Proteins
Glycerol-3-phosphate dehydrogenase [NAD(+)] (Gpd1l, D3ZAP9); Glycerol-3-phosphate acyltransferase 2, mitochondrial (Gpat2, D3ZI76); 1-acylglycerol-3-phosphate O-acyltransferase 1; Lipin 2; Diacylglycerol O-acyltransferase 1 (Dgat1, Q9ERM3)

Metabolites
Coenzyme A; DG(16:0/18:3(9Z,12Z,15Z)/0:0); Dihydroxyacetone phosphate; Glycerol 3-phosphate; Hydrogen Ion; LPA(16:0/0:0); NAD; NADH; Osbondoyl-CoA; PA(16:0/18:3(9Z,12Z,15Z)); Palmityl-CoA; Phosphate; TG(16:0/18:3(9Z,12Z,15Z)/22:5(4Z,7Z,10Z,13Z,16Z)); Water; alpha-Linolenoyl-CoA

Description
A triglyceride (TG, triacylglycerol, TAG, or triacylglyceride) is an ester derived from glycerol and three fatty acids. Triglycerides are the main constituents of body fat in humans and other animals, as well as vegetable fat. They are also present in the blood to enable the bidirectional transference of adipose fat and blood glucose from the liver, and are a major component of human skin oils (Wikipedia). De novo biosynthesis of triglycerides is also known as the phosphatidic acid pathway, and it is mainly associated with the liver and adipose tissue. All membrane-localized enzymes are coloured dark green in the image. First, dihydroxyacetone phosphate (or glycerone phosphate) from glycolysis is used by the cytosolic enzyme glycerol-3-phosphate dehydrogenase [NAD(+)] to synthesize sn-glycerol 3-phosphate. Second, the mitochondrial outer membrane enzyme glycerol-3-phosphate acyltransferase esterifies an acyl-group to the sn-1 position of sn-glycerol 3-phosphate to form 1-acyl-sn-glycerol 3-phosphate (lysophosphatidic acid or LPA). The next three steps are localized to the endoplasmic reticulum membrane. The enzyme 1-acyl-sn-glycerol-3-phosphate acyltransferase converts LPA into phosphatidic acid (1,2-diacyl-sn-glycerol 3-phosphate) by esterifying an acyl-group to the sn-2 position of the glycerol backbone. Next, magnesium-dependent phosphatidate phosphatase catalyzes the conversion of phosphatidic acid into diacylglycerol. Last, the enzyme diacylglycerol O-acyltransferase synthesizes triacylglycerol from diacylglycerol and a fatty acyl-CoA.